Nitrogen metabolism in Streptococcus agalactiae serotype Ia (strain GD201008-001)
Subsystem of Path2Models BMID000000142526, a genome-scale metabolic model of Streptococcus agalactiae serotype Ia (strain GD201008-001). It holds 8 reactions and 5 genes.
The model assigns no subsystems; reactions are grouped by the KEGG pathway of their KEGG reaction, so a group may be only a fragment of its pathway. Arrows are two-way because the pipeline did not curate directions.

1. L-Glutamate:ammonia ligase (ADP-forming), EC 6.3.1.2
   H(+) + L-glutamine zwitterion + ADP + phosphate ⇌ NH4(+) + ATP + L-glutamate  (intracellular)
   Genes: A964_1683
   KEGG R00253

2. L-Glutamate:NADP+ oxidoreductase (deaminating), EC 1.4.1.13, 1.4.1.2, 1.4.1.3, 1.4.1.4
   H2O + NADP(+) + L-glutamate ⇌ H(+) + NH4(+) + 2-oxoglutarate + NADPH  (intracellular)
   Genes: A964_1249
   KEGG R00248

3. L-glutamate:NAD+ oxidoreductase (deaminating), EC 1.4.1.2, 1.4.1.3, 1.4.1.4
   H2O + NAD(+) + L-glutamate ⇌ H(+) + NADH(2-) + NH4(+) + 2-oxoglutarate  (intracellular)
   Genes: A964_1249
   KEGG R00243

4. L-glutamate:NAD+ oxidoreductase (transaminating), EC 1.4.1.14
   H(+) + NADH(2-) + 2-oxoglutarate + L-glutamine zwitterion ⇌ NAD(+) + 2 L-glutamate  (intracellular)
   Genes: A964_1249
   KEGG R00093

5. L-Glutamate:NADP+ oxidoreductase (transaminating), EC 1.4.1.13
   H(+) + 2-oxoglutarate + L-glutamine zwitterion + NADPH ⇌ NADP(+) + 2 L-glutamate  (intracellular)
   Genes: A964_1249
   KEGG R00114

6. Carbon-dioxide:ammonia ligase (ADP-forming,carbamate-phosphorylating), EC 6.3.4.16
   3 H(+) + carbamoyl phosphate(2-) + 2 ADP + phosphate ⇌ CO(2) + NH4(+) + H2O + 2 ATP  (intracellular)
   Genes: A964_1972 or A964_2014
   KEGG R00149

7. carbonate hydro-lyase (carbon-dioxide-forming), EC 1.6.5.4, 4.2.1.1
   H(+) + bicarbonate ⇌ CO(2) + H2O  (intracellular)
   Genes: A964_0114
   KEGG R00132, R10092

8. ATP:carbamate phosphotransferase, EC 2.7.2.2, 6.3.4.16
   ATP + carbamate ⇌ carbamoyl phosphate(2-) + ADP  (intracellular)
   Genes: A964_1972 or A964_2014
   KEGG R01395